# Citrate cycle (TCA cycle) - Sphingobium sp. TA15
KEGG pathway spta00020
Organism: Sphingobium sp. TA15 (Prokaryotes > Bacteria > Alphaproteobacteria > Sphingobium)
The steps and any description are KEGG's general ones. This genome's genes are matched to them by orthology.
Only part of this genome's gene assignments is listed here.
Class: Metabolism > Carbohydrate metabolism

The citrate cycle (TCA cycle, Krebs cycle) is an important aerobic pathway for the final steps of the oxidation of carbohydrates and fatty acids. The cycle starts with acetyl-CoA, the activated form of acetate, derived from glycolysis and pyruvate oxidation for carbohydrates and from beta oxidation of fatty acids. The two-carbon acetyl group in acetyl-CoA is transferred to the four-carbon compound of oxaloacetate to form the six-carbon compound of citrate. In a series of reactions two carbons in citrate are oxidized to CO2 and the reaction pathway supplies NADH for use in the oxidative phosphorylation and other metabolic processes. The pathway also supplies important precursor metabolites including 2-oxoglutarate. At the end of the cycle the remaining four-carbon part is transformed back to oxaloacetate. According to the genome sequence data, many organisms seem to lack genes for the full cycle, but contain genes for specific segments.

## Citrate cycle, second carbon oxidation, 2-oxoglutarate => oxaloacetate (module M00011, complete in this genome)
1. 2-Oxoglutarate + Enzyme N6-(lipoyl)lysine => [Dihydrolipoyllysine-residue succinyltransferase] S-succinyldihydrolipoyllysine. 2-Oxoglutarate + Thiamin diphosphate <=> 3-Carboxy-1-hydroxypropyl-ThPP + CO2 (R00621, EC 1.2.4.2). Catalysed by 2-oxoglutarate dehydrogenase E1 component: sucA (Sj15T_17070). Then: 3-Carboxy-1-hydroxypropyl-ThPP + Enzyme N6-(lipoyl)lysine <=> [Dihydrolipoyllysine-residue succinyltransferase] S-succinyldihydrolipoyllysine + Thiamin diphosphate (R03316, EC 1.2.4.2). Catalysed by 2-oxoglutarate dehydrogenase E1 component: sucA. Alternatively: 2-Oxoglutarate + Enzyme N6-(lipoyl)lysine <=> [Dihydrolipoyllysine-residue succinyltransferase] S-succinyldihydrolipoyllysine + CO2 (R01700, EC 1.2.4.2). Catalysed by 2-oxoglutarate dehydrogenase E1 component: sucA.
2. [Dihydrolipoyllysine-residue succinyltransferase] S-succinyldihydrolipoyllysine <=> Succinyl-CoA + Enzyme N6-(dihydrolipoyl)lysine. Succinyl-CoA + Enzyme N6-(dihydrolipoyl)lysine <=> CoA + [Dihydrolipoyllysine-residue succinyltransferase] S-succinyldihydrolipoyllysine (R02570, EC 2.3.1.61). Catalysed by 2-oxoglutarate dehydrogenase E2 component (dihydrolipoamide succinyltransferase): sucB (Sj15T_17060).
3. Enzyme N6-(dihydrolipoyl)lysine <=> Enzyme N6-(lipoyl)lysine. Reaction R07618.
4. Succinyl-CoA <=> Succinate. ATP + Succinate + CoA <=> ADP + Orthophosphate + Succinyl-CoA (R00405, EC 6.2.1.5). Catalysed by succinyl-CoA synthetase alpha subunit: sucD (Sj15T_17080); succinyl-CoA synthetase beta subunit: sucC (Sj15T_03260).
5. Succinate <=> Fumarate. Quinone + Succinate <=> Hydroquinone + Fumarate (R02164, EC 1.3.5.1). Catalysed by succinate dehydrogenase flavoprotein subunit: sdhA (Sj15T_02420); succinate dehydrogenase iron-sulfur subunit: sdhB (Sj15T_17120).
6. Fumarate <=> (S)-Malate. (S)-Malate <=> Fumarate + H2O (R01082, EC 4.2.1.2). Catalysed by fumarate hydratase, class II: fumC1 (Sj15T_07050).
7. (S)-Malate <=> Oxaloacetate. (S)-Malate + NAD+ <=> Oxaloacetate + NADH + H+ (R00342, EC 1.1.1.37). Catalysed by malate dehydrogenase: mdh (Sj15T_17090).

## Further reactions
- Acetyl-CoA + Oxaloacetate <=> Citrate. Citrate + CoA <=> Acetyl-CoA + H2O + Oxaloacetate (R00351, EC 2.3.3.1). Catalysed by citrate synthase: cisY (Sj15T_00770).
- Pyruvate + Thiamin diphosphate => 2-(alpha-Hydroxyethyl)thiamine diphosphate. Pyruvate + Thiamin diphosphate <=> 2-(alpha-Hydroxyethyl)thiamine diphosphate + CO2 (R00014, EC 1.2.4.1). Catalysed by pyruvate dehydrogenase E1 component subunit alpha: pdhA (Sj15T_06030).
- 2-(alpha-Hydroxyethyl)thiamine diphosphate + Enzyme N6-(lipoyl)lysine <=> [Dihydrolipoyllysine-residue acetyltransferase] S-acetyldihydrolipoyllysine + Thiamin diphosphate (R03270, EC 1.2.4.1). Catalysed by pyruvate dehydrogenase E1 component subunit alpha: pdhA.
- [Dihydrolipoyllysine-residue acetyltransferase] S-acetyldihydrolipoyllysine <=> Acetyl-CoA + Enzyme N6-(dihydrolipoyl)lysine. Acetyl-CoA + Enzyme N6-(dihydrolipoyl)lysine <=> CoA + [Dihydrolipoyllysine-residue acetyltransferase] S-acetyldihydrolipoyllysine (R02569, EC 2.3.1.12). Catalysed by pyruvate dehydrogenase E2 component (dihydrolipoyllysine-residue acetyltransferase): Sj15T_13530.
- Oxaloacetate => Phosphoenolpyruvate. ATP + Oxaloacetate <=> ADP + Phosphoenolpyruvate + CO2 (R00341, EC 4.1.1.49). Catalysed by phosphoenolpyruvate carboxykinase (ATP): pckA (Sj15T_02500).

## Modules complete in this genome
- Citrate cycle, first carbon oxidation, oxaloacetate => 2-oxoglutarate (M00010)
- Citrate cycle, second carbon oxidation, 2-oxoglutarate => oxaloacetate (M00011)
- Gluconeogenesis, oxaloacetate => fructose-6P (M00003)
